Steroid biosynthesis in Mycobacterium tuberculosis KZN 4207
Subsystem of Path2Models BMID000000141984, a genome-scale metabolic model of Mycobacterium tuberculosis KZN 4207. It holds 2 reactions and 1 gene.
The model assigns no subsystems; reactions are grouped by the KEGG pathway of their KEGG reaction, so a group may be only a fragment of its pathway. Arrows are two-way because the pipeline did not curate directions.

1. sterol,NADPH:oxygen oxidoreductase (14-methyl cleaving) (MNXR33163_i), EC 1.14.13.70
   4 H2O + formate + 3 NADP(+) + 4α-methyl-5α-ergosta-8,14,24(28)-trien-3β-ol <=> 2 H(+) + obtusifoliol + 3 dioxygen + 3 NADPH  (intracellular)
   Genes: TBSG_00783

2. Lanosterol,NADPH:oxygen oxidoreductase (14-methyl cleaving) (MNXR3255_i), EC 1.14.13.70
   2 H(+) + 3 dioxygen + lanosterol + 3 NADPH <=> 4,4-dimethyl-5alpha-cholesta-8,14,24-trien-3beta-ol + 4 H2O + formate + 3 NADP(+)  (intracellular)
   Genes: TBSG_00783